Pathway: Arginine biosynthesis - Diaphorobacter sp. MNS-0
KEGG pathway dim00220
Organism: Diaphorobacter sp. MNS-0 (Prokaryotes > Bacteria > Betaproteobacteria > Diaphorobacter)
Genes are placed on KEGG's reference pathway by orthology. The organism may not use every step.
Only part of this genome's gene assignments is listed here.
Class: Metabolism > Amino acid metabolism

## Ornithine biosynthesis, glutamate => ornithine (module M00028, complete in this genome)
(1) L-Glutamate => N-Acetyl-L-glutamate. Acetyl-CoA + L-Glutamate <=> CoA + N-Acetyl-L-glutamate (R00259, EC 2.3.1.1). Catalysed by amino-acid N-acetyltransferase: argA (K2L43_08545).
(2) N-Acetyl-L-glutamate => N-Acetyl-L-glutamate 5-phosphate. ATP + N-Acetyl-L-glutamate <=> ADP + N-Acetyl-L-glutamate 5-phosphate (R02649, EC 2.7.2.8). Catalysed by acetylglutamate kinase: argB (K2L43_03165).
(3) N-Acetyl-L-glutamate 5-phosphate => N-Acetyl-L-glutamate 5-semialdehyde. N-Acetyl-L-glutamate 5-semialdehyde + Orthophosphate + NADP+ <=> N-Acetyl-L-glutamate 5-phosphate + NADPH + H+ (R03443, EC 1.2.1.38). Catalysed by N-acetyl-gamma-glutamyl-phosphate reductase: argC (K2L43_18040).
(4) N-Acetyl-L-glutamate 5-semialdehyde => N-Acetylornithine. Reaction R02283.
(5) N-Acetylornithine => L-Ornithine. Reaction R00669 or R02282.

## Arginine biosynthesis, ornithine => arginine (module M00844, complete in this genome)
(1) Carbamoyl phosphate + L-Ornithine => L-Citrulline. Carbamoyl phosphate + L-Ornithine <=> Orthophosphate + L-Citrulline (R01398, EC 2.1.3.3). Catalysed by ornithine carbamoyltransferase: argF (K2L43_13095).
(2) L-Citrulline + L-Aspartate => N-(L-Arginino)succinate. ATP + L-Citrulline + L-Aspartate <=> AMP + Diphosphate + N-(L-Arginino)succinate (R01954, EC 6.3.4.5). Catalysed by argininosuccinate synthase: argG (K2L43_11645).
(3) N-(L-Arginino)succinate => L-Arginine + Fumarate. N-(L-Arginino)succinate <=> Fumarate + L-Arginine (R01086, EC 4.3.2.1). Catalysed by argininosuccinate lyase: argH (K2L43_14275).

## Ornithine-ammonia cycle (module M00978, partly present)
(1) Ammonia => L-Glutamine. ATP + L-Glutamate + Ammonia <=> ADP + Orthophosphate + L-Glutamine (R00253, EC 6.3.1.2). Catalysed by glutamine synthetase: glnA (K2L43_06100).
(2) L-Glutamine => Carbamoyl phosphate. 2 ATP + L-Glutamine + HCO3- + H2O <=> 2 ADP + Orthophosphate + L-Glutamate + Carbamoyl phosphate (R00575, EC 6.3.5.5). Catalysed by carbamoyl-phosphate synthase large subunit: carB (K2L43_08225); carbamoyl-phosphate synthase small subunit: carA (K2L43_08215).
(3) Carbamoyl phosphate => L-Citrulline. Reaction R01398 (argF), as in step 1 of module M00844.
(4) L-Citrulline => N-(L-Arginino)succinate. Reaction R01954 (argG), as in step 2 of module M00844.
(5) N-(L-Arginino)succinate => L-Arginine. Reaction R01086 (argH), as in step 3 of module M00844.
(6) L-Arginine => CO2 + Ammonia. Reaction R13308.

## Further reactions
- L-Arginine => L-Ornithine + Urea. L-Arginine + H2O <=> L-Ornithine + Urea (R00551, EC 3.5.3.1). Catalysed by arginase: rocF (K2L43_01425).
- L-Glutamate <=> Ammonia. L-Glutamate + NADP+ + H2O <=> 2-Oxoglutarate + Ammonia + NADPH + H+ (R00248, EC 1.4.1.4). Catalysed by glutamate dehydrogenase (NADP+): gdhA (K2L43_05030).
- L-Glutamine => Ammonia. L-Glutamine + H2O <=> L-Glutamate + Ammonia (R00256, EC 6.3.5.5). Catalysed by carbamoyl-phosphate synthase large subunit: carB; carbamoyl-phosphate synthase small subunit: carA.

## Modules complete in this genome
- Ornithine biosynthesis, glutamate => ornithine (M00028)
- Arginine biosynthesis, ornithine => arginine (M00844)
